AAA041L13_SEED_model (joshamilton/Hamilton_acI_2017): Valine, leucine and isoleucine biosynthesis
Organism: an organism or community that the file does not name
9 reactions and 7 genes.
The model file names no subsystems; reactions are grouped by the subsystem or pathway that their identifiers have in BiGG, VMH, KEGG or MetaCyc, so a group may be only a fragment of its pathway.

1. 3-Carboxy-3-hydroxy-4-methylpentanoate 3-methyl-2-oxobutanoate-lyase (rxn00902_c0), EC 4.1.3.12
   3-Methyl-2-oxobutanoate + H2O + Acetyl-CoA => H+ + 2-Isopropylmalate + CoA  (cytosol_0)
   Genes: AAA041L13_CDS_1670

2. 2-Isopropylmalate hydro-lyase (rxn02789_c0), EC 4.2.1.33
   2-Isopropylmalate <=> 2-Isopropylmaleate + H2O  (cytosol_0)
   Genes: AAA041L13_CDS_1740 or AAA041L13_CDS_1741

3. 3-Isopropylmalate hydro-lyase (rxn02811_c0), EC 4.2.1.33
   3-Isopropylmalate <=> 2-Isopropylmaleate + H2O  (cytosol_0)
   Genes: AAA041L13_CDS_1741 and AAA041L13_CDS_1740

4. 2 3 Dihydroxy 3 methylpentanoate hydro lyase (rxn03437_c0), EC 4.2.1.9
   2,3-Dihydroxy-3-methylvalerate => 3MOP + H2O  (cytosol_0)
   Genes: AAA041L13_CDS_2676

5. 3-Isopropylmalate:NAD+ oxidoreductase (rxn03062_c0), EC 1.1.1.85
   NAD + 3-Isopropylmalate <=> 2-isopropyl-3-oxosuccinate + H+ + NADH  (cytosol_0)
   Genes: AAA041L13_CDS_2370

6. 2-Oxo-4-methyl-3-carboxypentanoate decarboxylation (rxn01208_c0)
   2-isopropyl-3-oxosuccinate + H+ => CO2 + 4MOP  (cytosol_0)
   Genes: unknown gene

7. 2 3 Dihydroxy 3 methylpentanoate NADP oxidoreductase (rxn03435_c0), EC 1.1.1.86
   NADP + 2,3-Dihydroxy-3-methylvalerate <=> H+ + (R)-3-Hydroxy-3-methyl-2-oxopentanoate + NADPH  (cytosol_0)
   Genes: AAA041L13_CDS_2679 or AAA041L13_CDS_2368

8. (S)-2-Aceto-2-hydroxybutanoate:NADP+ oxidoreductase (isomerizing) (rxn03436_c0), EC 5.4.99.3
   2-Aceto-2-hydroxybutanoate <=> (R)-3-Hydroxy-3-methyl-2-oxopentanoate  (cytosol_0)
   Genes: AAA041L13_CDS_2679 or AAA041L13_CDS_2368

9. 2 3 Dihydroxy 3 methylbutanoate NADP oxidoreductase (rxn03068_c0), EC 1.1.1.86
   NADP + 2,3-Dihydroxy-isovalerate <=> H+ + 2-Oxo-3-hydroxyisovalerate + NADPH  (cytosol_0)
   Genes: AAA041L13_CDS_2679 or AAA041L13_CDS_2368